Pentose and glucuronate interconversions in an organism or community that the file does not name
Subsystem of iNmo686_input (zoey-rw/soil_microbe_GEMs), a genome-scale metabolic model of an organism or community that the file does not name. It holds 3 reactions and 4 genes.
The model file names no subsystems; reactions are grouped by the subsystem or pathway that their identifiers have in BiGG, VMH, KEGG or MetaCyc, so a group may be only a fragment of its pathway.

1. UTP:alpha-D-glucose-1-phosphate uridylyltransferase, EC 2.7.7.9
   UTP + Glucose-1-phosphate <=> PPi + UDP-glucose  (cytosol)
   Genes: NITMOv2_RS16260

2. UDPglucose:NAD+ oxidoreductase, EC 1.1.1.22
   H2O + 2 NAD + UDP-glucose <=> 2 NADH + 3 H+ + UDPglucuronate  (cytosol)
   Genes: NITMOv2_RS15450 or NITMOv2_RS20665

3. Xylitol:NADP+ oxidoreductase, EC 1.1.1.21, 1.1.1.307
   NADP + Xylitol <=> NADPH + H+ + Xylose  (cytosol)
   Genes: NITMOv2_RS09320

Genes: NITMOv2_RS15450, NITMOv2_RS20665, NITMOv2_RS16260, NITMOv2_RS09320